queuosine biosynthesis in Maribacter algarum (ex Zhang et al. 2020)
Subsystem of Maribacter_algarum (AuReMe/HoloInteract), a genome-scale metabolic model of Maribacter algarum (ex Zhang et al. 2020). It holds 3 reactions and 3 genes.

1. tRNA guanosine(34) transglycosylase Tgt (RXN0-1321)
   a guanine34 in tRNA + preQ1 -> guanine + a 7-aminomethyl-7-deazaguanosine34 in tRNA  (cytosol)
   Genes: FEE95_RS20585

2. tRNA preQ1(34) S-adenosylmethionine ribosyltransferase-isomerase QueA (RXN0-1342)
   S-adenosyl-L-methionine + a 7-aminomethyl-7-deazaguanosine34 in tRNA -> an epoxyqueuosine34 in tRNA + adenine + L-methionine + H+  (cytosol)
   Genes: FEE95_RS16535

3. tRNA epoxyqueuosine(34) reductase QueG (RXN-12104)
   an epoxyqueuosine34 in tRNA + a reduced two electron carrier -> a queuosine34 in tRNA + an oxidized electron carrier + H2O  (cytosol)
   Genes: FEE95_RS02265

Genes: FEE95_RS02265, FEE95_RS20585, FEE95_RS16535